One subsystem of KBase model GCF_000309885.1, a genome-scale metabolic model of Thermus oshimai JL-2: 15 reactions and 12 genes.
The model file names no subsystems; reactions are grouped by the subsystem or pathway that their identifiers have in BiGG, VMH, KEGG or MetaCyc, so a group may be only a fragment of its pathway.

1. O3-acetyl-L-serine:hydrogen-sulfide 2-amino-2-carboxyethyltransferase, EC 2.5.1.47, 2.5.1.65
   H2S + O-Acetyl-L-serine => Acetate + L-Cysteine  (cytosol)
   Genes: cysK [THEOS_RS10785]
   KEGG R00897

2. O-Acetyl-L-homoserine succinate-lyase (adding cysteine), EC 2.5.1.48
   L-Cysteine + O-Acetyl-L-homoserine <=> Acetate + H+ + Cystathionine  (cytosol)
   Genes: THEOS_RS04175
   KEGG R03217

3. 5-Methylthio-5-deoxy-D-ribose-1-phosphate ketol-isomerase, EC 5.3.1.23
   methylthioribose-1-phosphate <=> methylthioribulose-1-phosphate  (cytosol)
   Genes: mtnA [THEOS_RS03965]
   KEGG R04420

4. O4-succinyl-L-homoserine:hydrogen sulfide S-(3-amino-3-carboxypropyl)transferase, EC 2.5.1.-, 2.5.1.48
   H2S + O-Succinyl-L-homoserine => Succinate + Homocysteine  (cytosol)
   Genes: THEOS_RS07565 and THEOS_RS05350
   KEGG R01288

5. 5-Methyltetrahydrofolate:L-homocysteine S-methyltransferase, EC 2.1.1.13
   Homocysteine + 5-Methyltetrahydrofolate <=> L-Methionine + Tetrahydrofolate  (cytosol)
   Genes: metH [THEOS_RS06680]
   KEGG R00946

6. ATP:L-methionine S-adenosyltransferase, EC 2.5.1.6
   H2O + ATP + L-Methionine => Phosphate + PPi + S-Adenosyl-L-methionine + H+  (cytosol)
   Genes: metK [THEOS_RS01925]
   KEGG R00177

7. S-adenosyl-L-methionine carboxy-lyase [(5-deoxy-5-adenosyl)(3-aminopropyl)methylsulfonium-forming], EC 4.1.1.50
   S-Adenosyl-L-methionine + H+ => CO2 + S-Adenosylmethioninamine  (cytosol)
   Genes: speD [THEOS_RS08240] and THEOS_RS02965
   KEGG R00178

8. S-Adenosylmethioninamine:putrescine 3-aminopropyltransferase, EC 2.5.1.16
   Putrescine + S-Adenosylmethioninamine => H+ + 5-Methylthioadenosine + Spermidine  (cytosol)
   Genes: speE [THEOS_RS02960]
   KEGG R01920

9. Methylthioadenosine methylthioribohydrolase, EC 3.2.2.16, 3.2.2.9
   H2O + 5-Methylthioadenosine <=> Adenine + 5-Methylthio-D-ribose  (cytosol)
   Genes: mtnN [THEOS_RS03230]
   KEGG R01401

10. S-Adenosyl-L-homocysteine homocysteinylribohydrolase, EC 3.2.2.9
   H2O + S-Adenosyl-homocysteine <=> Adenine + S-Ribosylhomocysteine  (cytosol)
   Genes: mtnN [THEOS_RS03230]
   KEGG R00194

11. O-Succinyl-L-homoserine succinate-lyase (deaminating; 2-oxobutanoate-forming), EC 2.5.1.48, 4.3.1.-
   H2O + O-Succinyl-L-homoserine => NH3 + Succinate + H+ + 2-Oxobutyrate  (cytosol)
   Genes: THEOS_RS04175
   KEGG R00999

12. Acetyl-CoA:L-homoserine O-acetyltransferase, EC 2.3.1.31
   Acetyl-CoA + L-Homoserine => CoA + O-Acetyl-L-homoserine  (cytosol)
   Genes: metX [THEOS_RS05355]
   KEGG R01776

13. O-acetyl-L-homoserine acetate-lyase (L-homocysteine forming)
   H2S2O3 + O-Acetyl-L-homoserine + trdrd => Acetate + H+ + Sulfite + Homocysteine + trdox  (cytosol)
   Genes: THEOS_RS07565 and THEOS_RS05350
   KEGG R02026

14. O-acetyl-L-homoserine:hydrogen sulfide S-(3-amino-3-carboxypropyl)transferase, EC 2.5.1.49, 4.2.99.10
   H2S + O-Acetyl-L-homoserine => Acetate + Homocysteine  (cytosol)
   Genes: THEOS_RS07565 and THEOS_RS05350
   KEGG R01287

15. S-Adenosyl-L-homocysteine hydrolase, EC 3.3.1.1
   H2O + S-Adenosyl-homocysteine => Homocysteine + Adenosine  (cytosol)
   KEGG R00192

Subsystem: Cysteine and methionine metabolism